One subsystem of AGORA2 Enterococcus faecalis B2557, a genome-scale metabolic model of Enterococcus faecalis B2557, version 2.01: 180 reactions and 127 genes.

1. Demand for ATP, Cytosolic
   ATP + H2O -> ADP + H+ + phosphate  (cytosol)

2. DNA replication
   -> DNA replication  (cytosol)
   Genes: SA3_RS09270 and SA3_RS04330 and unknown gene and SA3_RS18545 and SA3_RS11730 and unknown gene and SA3_RS12090 and SA3_RS18680 and SA3_RS04350 and SA3_RS11645 and SA3_RS17105 and SA3_RS07740 and SA3_RS04345 and SA3_RS17195 and SA3_RS12095 and SA3_RS07745 and SA3_RS04325 and SA3_RS12250 and (SA3_RS21540 or SA3_RS20115 or SA3_RS06675 or SA3_RS20460 or SA3_RS20315 or SA3_RS04360 or SA3_RS19725 or SA3_RS19805) and SA3_RS11785 and (SA3_RS14545 or SA3_RS10465 or SA3_RS08480) and SA3_RS15810 and SA3_RS11725

3. Protein biosynthesis
   -> Protein biosynthesis  (cytosol)
   Genes: SA3_RS05075 and SA3_RS15620 and SA3_RS05165 and SA3_RS09065 and SA3_RS16900 and unknown gene and SA3_RS08110 and SA3_RS05135 and SA3_RS08895 and SA3_RS15795 and SA3_RS05070 and SA3_RS15590 and SA3_RS13760 and SA3_RS05100 and SA3_RS15625 and SA3_RS04375 and SA3_RS05095 and SA3_RS20690 and SA3_RS18635 and SA3_RS04320 and SA3_RS05210 and SA3_RS05115 and SA3_RS04520 and (SA3_RS12680 or SA3_RS07305) and SA3_RS05080 and SA3_RS05090 and SA3_RS08640 and SA3_RS19145 and SA3_RS05200 and SA3_RS16905 and SA3_RS05085 and SA3_RS13420 and SA3_RS05190 and SA3_RS05170 and (SA3_RS05140 or SA3_RS19020 or SA3_RS07085) and SA3_RS05150 and (SA3_RS04105 or SA3_RS04775) and SA3_RS15665 and SA3_RS18395 and SA3_RS12470 and SA3_RS05045 and SA3_RS05160 and SA3_RS07765 and SA3_RS04530 and SA3_RS18420 and SA3_RS08635 and SA3_RS10965 and SA3_RS17570 and SA3_RS13755 and SA3_RS05120 and (SA3_RS15025 or SA3_RS16730) and SA3_RS08905 and (SA3_RS06885 or SA3_RS07090 or SA3_RS09290) and SA3_RS15925 and SA3_RS09950 and SA3_RS05105 and SA3_RS05370 and SA3_RS05195 and SA3_RS09675 and SA3_RS05040 and SA3_RS04355 and SA3_RS05145 and SA3_RS05345 and SA3_RS09680 and SA3_RS15465 and SA3_RS07755 and SA3_RS08710 and SA3_RS16895 and SA3_RS05130 and SA3_RS05125 and SA3_RS07760 and (SA3_RS19025 or SA3_RS16965 or SA3_RS07100 or SA3_RS17560) and SA3_RS04365 and SA3_RS18670 and SA3_RS05110 and SA3_RS05155 and SA3_RS19150

4. RNA transcription
   -> RNA transcription  (cytosol)
   Genes: unknown gene and SA3_RS13425 and SA3_RS04315 and SA3_RS10060 and SA3_RS10415 and unknown gene and SA3_RS18550 and SA3_RS05205 and SA3_RS11820 and SA3_RS11650 and SA3_RS19175 and SA3_RS10055 and SA3_RS19180

Boundary reactions, cytosol, leaves the system: 2-(Hydroxymethyl)phenol; 4-Hydroxy-benzyl alcohol; 5-deoxyribose; 5-Methylthio-D-ribose; glycolaldehyde; Hydroquinone; Sodium; teichuronic acid (GlcA + GalNac, 45 repeating unit).

Boundary reactions, cytosol, both ways: 4,5-dihydroxy-2,3-pentanedione; Produced biomass; Peptidoglycan polymer (n-1 subunits).

Boundary reactions, extracellular space, both ways: 1,5-Diaminopentane; 2-Oxobutanoate; L-dopa; 4-Aminobenzoate; 4-Amino-5-hydroxymethyl-2-methylpyrimidine; 5-Fluorouracil; 5-Methyltetrahydrofolate; 7-Aminoclonazepam; Acetate; Acetaldehyde; N-acetyl-D-glucosamine; (R)-Acetoin; Adenine; Adenosine; Adenosylcobalamin; L-alanine; L-alanyl-L-aspartate; L-alanyl-L-glutamine; L-alanyl-L-glutamate; L-alanylglycine; L-alanyl-L-histidine; L-alanyl-L-leucine; L-alanyl-L-threonine; Allantoin; 7-Amino Nitrozepam; L-arabinose; Arbutin; L-arginine; Arsenobetaine; L-asparagine; L-aspartate; Biotin; calcium(2+); Cob(I)alamin; Cob(II)alamin; Cadmium; cellobiose; L-cysteinylglycine; Chloramphenicol; Choline; Choline sulfate; Citrate; Chloride; Carbon dioxide; Co2+; L-Carnitine; cytosine; crotonobetaine; Cu2+; L-cysteine; Clonazepam; Gemcitabine; 2,2-Difluorodeoxyuridine; Dopamine; 2-deoxy-D-ribose; Ethanolamine; Ethanol; 5-Fluorocytosine; Fe2+; Fe3+; Ferrichrome; Folate; Formate; D-Fructose; D-Galactose; galactitol; D-Glucosamine; gamma-butyrobetaine; D-glucose; D-gluconate; L-glutamine; L-glutamate; Glycine; Glycyl-L-asparagine; Glycyl-L-aspartate; glycine betaine; Glycerol; Gly-Cys; Glycyl-L-glutamine; Glycyl-L-glutamate; Glycylleucine; Glycyl-L-methionine; Glycylphenylalanine; Glycylproline; Glycyl-L-tyrosine; Guanine; proton; Water; Hydrogen sulfide; Hg2+; L-histidine; Hypoxanthine; L-isoleucine; potassium; Kestose (2 fru, 1 glc inulin-type fructo-oligosaccharide); Kestopentaose (4 fru, 1 glc inulin-type fructo-oligosaccharide); Kestotetraose (3 fru, 1 glc inulin-type fructo-oligosaccharide); L-lactate; Lactulose; Lactose; L-leucine; L-lysine; L-malate; Maltose; Maltohexaose; maltotriose; D-Mannose; D-Methionine; L-methionine; L-methionyl-L-alanine; L-methionine-R-sulfoxide; L-Methionine Sulfoxide; magnesium; Mn2+; D-Mannitol; Menaquinone 7; Menaquinone 8; Sodium; Nicotinate; Nitrosochloramphenicol; Ammonium; NMN; Nitrite; Nitrate; Nitrazepam, Benzalin, Neozepam; O2; Ornithine; Lead; L-phenylalanine; Protoheme; hydrogenphosphate; (R)-Pantothenate; Diphosphate; L-proline; Putrescine; Pyridoxamine; Pyridoxal; Pyridoxine; Pyruvate; Ubiquinone-8; R406; R788 (Fostamatinib); D-ribose; Riboflavin; Salicin; D-glucitol; L-serine; sulfate; Spermidine; Succinate.

Boundary reactions, extracellular space, both ways: Sucrose; 5,6,7,8-Tetrahydrofolate; Thiamin; L-threonine; trimethylamine; Trimethylamine N-oxide; Trehalose; L-tryptophan; Tyramine; L-tyrosine; uracil; Urea; L-valine; Xanthine; Zinc.

Subsystem: Exchange/demand reaction